One subsystem of AGORA2 Salmonella enterica subsp enterica serovar Muenchen str 08 1125, a genome-scale metabolic model of Salmonella enterica subsp enterica serovar Muenchen str 08 1125, version 2.01: 6 reactions and 15 genes.

1. GTP:alpha-D-glucose-1-phosphate guanylyltransferase
   D-Glucose 1-phosphate + GTP + H+ → GDP-glucose + Diphosphate  (cytosol)
   Genes: L098_RS19750 or WP_000011576.1

2. CDP-3,6-dideoxy-D-glucose 2-epimerase
   CDP-3,6-dideoxy-D-glucose ⇌ CDP-3,6-dideoxy-D-mannose  (cytosol)
   Genes: L098_RS05095 or WP_000866676.1

3. ADP:glucose-1-phosphate adenylyltransferase
   ADP + D-Glucose 1-phosphate + H+ ⇌ ADP alpha-D-glucoside(2-) + phosphate  (cytosol)
   Genes: WP_023221921.1

4. Glucose-1-Phosphate Thymidylyltransferase, EC 2.7.7.24
   dTTP + D-Glucose 1-phosphate + H+ → dTDP-glucose(2-) + Diphosphate  (cytosol)
   Genes: L098_RS21655 or WP_000857530.1 or L098_RS05080 or WP_000676080.1

5. DTDPglucose 4, 6-Dehydratase, EC 4.2.1.46
   dTDP-glucose(2-) → dTDP-4-dehydro-6-deoxy-alpha-D-glucose(2-) + H2O  (cytosol)
   Genes: WP_000822147.1 or L098_RS21665 or L098_RS05085 or WP_000697840.1

6. ATP:D-ribose-5-phosphate 1-phosphotransferase
   ATP + alpha-D-Ribose 5-phosphate ⇌ ADP + H+ + D-Ribose 1,5-bisphosphate  (cytosol)
   Genes: L098_RS12865 or WP_021294419.1

Genes: L098_RS19750, WP_000011576.1, L098_RS05095, WP_000866676.1, WP_023221921.1, L098_RS21655, WP_000857530.1, L098_RS05080, WP_000676080.1, L098_RS12865, WP_021294419.1, WP_000822147.1, L098_RS21665, L098_RS05085, WP_000697840.1

Subsystem: Nucleotide sugar metabolism